AGORA2 Streptococcus agalactiae CCUG 19094: Vitamin B12 metabolism
Organism: Streptococcus agalactiae CCUG 19094
10 reactions.

1. Cobinamide adenyltransferase (CBIAT), EC 2.5.1.17
   ATP + Cobinamide + proton <-> Adenosyl cobinamide + triphosphate(5-)  (cytosol)

2. Adenosyl cobinamide kinase (ADOCBIK), EC 2.7.1.156
   Adenosyl cobinamide + ATP -> Adenosyl cobinamide phosphate + ADP + proton  (cytosol)

3. Adenosyl cobinamide phosphate guanyltransferase (ACBIPGT), EC 2.7.1.156
   Adenosyl cobinamide phosphate + GTP + proton -> Adenosine-GDP-cobinamide + Diphosphate  (cytosol)

4. Adenosylcobalamin 5-phosphate synthase (ADOCBLS), EC 3.1.3.73
   Adenosine-GDP-cobinamide + N1-(alpha-D-ribosyl)-5,6-dimethylbenzimidazole -> Adenosylcobalamin + GMP + proton  (cytosol)

5. Oxygen Independent coproporphyrinogen-III oxidase (CPPPGO2), EC 1.3.99.22
   2 S-Adenosyl-L-methionine + Coproporphyrinogen III -> 2 Carbon dioxide + 2 5-Deoxyadenosine + 2 L-methionine + Protoporphyrinogen IX  (cytosol)

6. protoporphyrinogen oxidase (anaerobic) (PPPGO3), EC 1.3.3.4
   3 Fumarate + Protoporphyrinogen IX -> Protoporphyrin + 3 Succinate  (cytosol)

7. alpha-ribazole 5-phosphate phosphatase (RZ5PP), EC 3.1.3.-
   N1-(5-Phospho-alpha-D-ribosyl)-5,6-dimethylbenzimidazole + Water -> hydrogenphosphate + N1-(alpha-D-ribosyl)-5,6-dimethylbenzimidazole  (cytosol)

8. uroporphyrinogen methyltransferase (UPP3MT), EC 2.1.1.107
   2 S-Adenosyl-L-methionine + Uroporphyrinogen III -> 2 S-Adenosyl-L-homocysteine + dihydrosirohydrochlorin + proton  (cytosol)

9. sirohydrochlorin dehydrogenase (NAD) (SHCHD2), EC 1.3.1.76, 2.1.1.107
   dihydrosirohydrochlorin + Nicotinamide adenine dinucleotide -> proton + Nicotinamide adenine dinucleotide - reduced + sirohydrochlorin  (cytosol)

10. sirohydrochlorin ferrochelatase (SHCHF), EC 2.1.1.107, 1.3.1.76, 4.99.1.4
   Fe2+ + sirohydrochlorin -> 3 proton + Siroheme  (cytosol)